A KEGG organism pathway
Organism: Halomonas sp. NyZ770 (Prokaryotes > Bacteria > other Gammaproteobacteria > Halomonas)
Derived from the reference map by orthology, which does not show that the pathway is active here.
Only part of this genome's gene assignments is listed here.

## Reaction sequence 1
1) Oxaloacetate + Propanoyl-CoA <=> 2-Methylcitrate. 2-Methylcitrate + CoA <=> Propanoyl-CoA + Oxaloacetate + H2O (R00931, EC 2.3.3.5). Catalysed by 2-methylcitrate synthase: prpC (LG409_11440).
2) 2-Methylcitrate <=> 2-Methyl-trans-aconitate. 2-Methylcitrate <=> 2-Methyl-trans-aconitate + H2O (R11263, EC 4.2.1.117). Catalysed by 2-methylcitrate dehydratase (2-methyl-trans-aconitate forming): acnD (LG409_11435).
3) 2-Methyl-trans-aconitate <=> (Z)-But-2-ene-1,2,3-tricarboxylate (R11264, EC 5.3.3.-). Catalysed by 2-methylaconitate isomerase: prpF (LG409_11430).
4) (Z)-But-2-ene-1,2,3-tricarboxylate <=> (2S,3R)-3-Hydroxybutane-1,2,3-tricarboxylate. (2S,3R)-3-Hydroxybutane-1,2,3-tricarboxylate <=> (Z)-But-2-ene-1,2,3-tricarboxylate + H2O (R04425, EC 4.2.1.99). Catalysed by aconitate hydratase 2 / 2-methylisocitrate dehydratase: acnB (LG409_09645); aconitate hydratase A / 2-methylisocitrate dehydratase: acnA (LG409_02345).
5) (2S,3R)-3-Hydroxybutane-1,2,3-tricarboxylate <=> Succinate. (2S,3R)-3-Hydroxybutane-1,2,3-tricarboxylate <=> Pyruvate + Succinate (R00409, EC 4.1.3.30). Catalysed by methylisocitrate lyase: prpB (LG409_11445).
6) Succinate <=> Fumarate. Quinone + Succinate <=> Hydroquinone + Fumarate (R02164, EC 1.3.5.1). Catalysed by succinate dehydrogenase flavoprotein subunit: sdhA (LG409_12895); succinate dehydrogenase cytochrome b subunit: sdhC (LG409_12905); succinate dehydrogenase membrane anchor subunit: sdhD (LG409_12900); succinate dehydrogenase flavoprotein subunit: frdA (LG409_16435).
7) Fumarate <=> (S)-Malate. (S)-Malate <=> Fumarate + H2O (R01082, EC 4.2.1.2). Catalysed by fumarate hydratase, class I: LG409_08690.
8) (S)-Malate <=> Oxaloacetate. (S)-Malate + NAD+ <=> Oxaloacetate + NADH + H+ (R00342, EC 1.1.1.37). Catalysed by malate dehydrogenase: LG409_06000. Alternatively: (S)-Malate + Quinone <=> Oxaloacetate + Hydroquinone (R00361, EC 1.1.5.4). Catalysed by malate dehydrogenase (quinone): mqo (LG409_05085).

## Reaction sequence 2
1) D-Fructose 6-phosphate + D-Glyceraldehyde 3-phosphate <=> D-Erythrose 4-phosphate + D-Xylulose 5-phosphate (R01067, EC 2.2.1.1). Catalysed by transketolase: tkt (LG409_00310).
2) D-Erythrose 4-phosphate + D-Fructose 6-phosphate <=> Sedoheptulose 7-phosphate + D-Glyceraldehyde 3-phosphate. Sedoheptulose 7-phosphate + D-Glyceraldehyde 3-phosphate <=> D-Erythrose 4-phosphate + D-Fructose 6-phosphate (R08575, EC 2.2.1.2). Catalysed by transaldolase: tal (LG409_11230).
3) Sedoheptulose 7-phosphate + D-Glyceraldehyde 3-phosphate <=> D-Ribose 5-phosphate + D-Xylulose 5-phosphate (R01641, EC 2.2.1.1). Catalysed by transketolase: tkt.
4) D-Xylulose 5-phosphate <=> D-Ribulose 5-phosphate. D-Ribulose 5-phosphate <=> D-Xylulose 5-phosphate (R01529, EC 5.1.3.1). Catalysed by ribulose-phosphate 3-epimerase: rpe (LG409_11545).
5) D-Ribulose 5-phosphate <=> D-Ribose 5-phosphate. D-Ribose 5-phosphate <=> D-Ribulose 5-phosphate (R01056, EC 5.3.1.6). Catalysed by ribose 5-phosphate isomerase A: rpiA (LG409_00140).

## Reaction sequence 3 (genes listed for only part of it)
1) L-Aspartate <=> 4-Phospho-L-aspartate. Reaction R00480.
2) 4-Phospho-L-aspartate <=> L-Aspartate 4-semialdehyde. L-Aspartate 4-semialdehyde + Orthophosphate + NADP+ <=> 4-Phospho-L-aspartate + NADPH + H+ (R02291, EC 1.2.1.11). Catalysed by aspartate-semialdehyde dehydrogenase: asd (LG409_09940).
3) L-Aspartate 4-semialdehyde <=> L-2,4-Diaminobutanoate. L-Glutamate + L-Aspartate 4-semialdehyde <=> 2-Oxoglutarate + L-2,4-Diaminobutanoate (R06977, EC 2.6.1.76). Catalysed by diaminobutyrate-2-oxoglutarate transaminase: ectB (LG409_08840).
4) L-2,4-Diaminobutanoate <=> N(gamma)-Acetyldiaminobutyrate. L-2,4-Diaminobutanoate + Acetyl-CoA <=> N(gamma)-Acetyldiaminobutyrate + CoA (R06978, EC 2.3.1.178). Catalysed by L-2,4-diaminobutyric acid acetyltransferase: ectA (LG409_08835).
5) N(gamma)-Acetyldiaminobutyrate <=> Ectoine. Reaction R06979.

## Reaction sequence 4 (genes listed for only part of it)
1) beta-D-Glucose 6-phosphate <=> D-Glucono-1,5-lactone 6-phosphate. beta-D-Glucose 6-phosphate + NADP+ <=> D-Glucono-1,5-lactone 6-phosphate + NADPH + H+ (R02736, EC 1.1.1.363, 1.1.1.49). Catalysed by glucose-6-phosphate 1-dehydrogenase: zwf (LG409_10660).
2) D-Glucono-1,5-lactone 6-phosphate <=> 6-Phospho-D-gluconate. D-Glucono-1,5-lactone 6-phosphate + H2O <=> 6-Phospho-D-gluconate (R02035, EC 3.1.1.31). Catalysed by 6-phosphogluconolactonase: pgl (LG409_10655).
3) 6-Phospho-D-gluconate <=> 2-Dehydro-3-deoxy-6-phospho-D-gluconate. 6-Phospho-D-gluconate <=> 2-Dehydro-3-deoxy-6-phospho-D-gluconate + H2O (R02036, EC 4.2.1.12). Catalysed by phosphogluconate dehydratase: edd (LG409_10625).
4) 2-Dehydro-3-deoxy-6-phospho-D-gluconate <=> D-Glyceraldehyde 3-phosphate + Pyruvate. Reaction R05605.

## Reaction sequence 5
1) Phthalate <=> cis-4,5-Dihydroxycyclohexa-1(6),2-diene-1,2-dicarboxylate. Phthalate + Oxygen + NADH + H+ <=> cis-4,5-Dihydroxycyclohexa-1(6),2-diene-1,2-dicarboxylate + NAD+ (R03630, EC 1.14.12.7). Catalysed by phthalate 4,5-dioxygenase: LG409_17180; phthalate 4,5-dioxygenase reductase component: LG409_17135.
2) cis-4,5-Dihydroxycyclohexa-1(6),2-diene-1,2-dicarboxylate <=> 4,5-Dihydroxyphthalate. cis-4,5-Dihydroxycyclohexa-1(6),2-diene-1,2-dicarboxylate + NAD+ <=> 4,5-Dihydroxyphthalate + NADH + H+ (R05275, EC 1.3.1.64). Catalysed by phthalate 4,5-cis-dihydrodiol dehydrogenase: LG409_17140.
3) 4,5-Dihydroxyphthalate <=> 3,4-Dihydroxybenzoate. 4,5-Dihydroxyphthalate <=> 3,4-Dihydroxybenzoate + CO2 (R01635, EC 4.1.1.55). Catalysed by 4,5-dihydroxyphthalate decarboxylase: LG409_17175.

## Reaction sequence 6 (genes listed for only part of it)
1) Ectoine <=> N(alpha)-Acetyl-L-2,4-diaminobutyrate. Ectoine + H2O <=> N(alpha)-Acetyl-L-2,4-diaminobutyrate (R09800, EC 3.5.4.44). Catalysed by ectoine hydrolase: doeA (LG409_03910).
2) N(alpha)-Acetyl-L-2,4-diaminobutyrate <=> L-2,4-Diaminobutanoate. N(alpha)-Acetyl-L-2,4-diaminobutyrate + H2O <=> L-2,4-Diaminobutanoate + Acetate (R09801, EC 3.5.1.125). Catalysed by N2-acetyl-L-2,4-diaminobutanoate deacetylase: doeB (LG409_03915).
3) L-2,4-Diaminobutanoate <=> L-Aspartate 4-semialdehyde. Reaction R06977 (ectB), as in step 3 of reaction sequence 3.
4) L-Aspartate 4-semialdehyde <=> L-Aspartate. Reaction R09805.

## Reaction sequence 7 (genes listed for only part of it)
1) beta-D-Glucose 6-phosphate <=> D-Glucono-1,5-lactone 6-phosphate. Reaction R02736 (zwf), as in step 1 of reaction sequence 4. Alternatively: beta-D-Glucose 6-phosphate + NAD+ <=> D-Glucono-1,5-lactone 6-phosphate + NADH + H+ (R10907, EC 1.1.1.363). Catalysed by glucose-6-phosphate 1-dehydrogenase: zwf.
2) D-Glucono-1,5-lactone 6-phosphate <=> 6-Phospho-D-gluconate. Reaction R02035 (pgl), as in step 2 of reaction sequence 4.
3) 6-Phospho-D-gluconate <=> D-Ribulose 5-phosphate. Reaction R01528 or R10221.
4) D-Ribulose 5-phosphate <=> D-Xylulose 5-phosphate. Reaction R01529 (rpe), as in step 4 of reaction sequence 2.
5) From the product of step 3: D-Ribulose 5-phosphate <=> D-Ribose 5-phosphate. Reaction R01056 (rpiA), as in step 5 of reaction sequence 2.
6) D-Ribose 5-phosphate + D-Xylulose 5-phosphate <=> Sedoheptulose 7-phosphate + D-Glyceraldehyde 3-phosphate. Reaction R01641 (tkt), as in step 3 of reaction sequence 2.
7) Sedoheptulose 7-phosphate + D-Glyceraldehyde 3-phosphate <=> D-Erythrose 4-phosphate + D-Fructose 6-phosphate. Reaction R08575 (tal), as in step 2 of reaction sequence 2.
8) D-Erythrose 4-phosphate + D-Xylulose 5-phosphate <=> D-Fructose 6-phosphate + D-Glyceraldehyde 3-phosphate. Reaction R01067 (tkt), as in step 1 of reaction sequence 2.
9) D-Fructose 6-phosphate <=> alpha-D-Glucose 6-phosphate. alpha-D-Glucose 6-phosphate <=> D-Fructose 6-phosphate (R13199, EC 5.3.1.9). Catalysed by glucose-6-phosphate isomerase: pgi (LG409_06285), pgi (LG409_06580), pgi (LG409_10800).
10) alpha-D-Glucose 6-phosphate <=> beta-D-Glucose 6-phosphate (R02739, EC 5.3.1.9). Catalysed by glucose-6-phosphate isomerase: pgi.

## Reaction sequence 8 (genes listed for only part of it)
1) CO2 + D-Ribulose 1,5-bisphosphate <=> 3-Phospho-D-glycerate. Reaction R00024.
2) 3-Phospho-D-glycerate <=> 3-Phospho-D-glyceroyl phosphate. Reaction R01512.
3) 3-Phospho-D-glyceroyl phosphate <=> D-Glyceraldehyde 3-phosphate. D-Glyceraldehyde 3-phosphate + Orthophosphate + NAD+ <=> 3-Phospho-D-glyceroyl phosphate + NADH + H+ (R01061, EC 1.2.1.12). Catalysed by glyceraldehyde 3-phosphate dehydrogenase (phosphorylating): gap (LG409_10765).
4) D-Glyceraldehyde 3-phosphate <=> Glycerone phosphate (R01015, EC 5.3.1.1). Catalysed by triosephosphate isomerase (TIM): tpiA (LG409_01740).
5) D-Glyceraldehyde 3-phosphate + Glycerone phosphate <=> D-Fructose 1,6-bisphosphate. D-Fructose 1,6-bisphosphate <=> Glycerone phosphate + D-Glyceraldehyde 3-phosphate (R01068, EC 4.1.2.13). Catalysed by fructose-bisphosphate aldolase, class II: fba (LG409_00285).
6) D-Fructose 1,6-bisphosphate <=> D-Fructose 6-phosphate. Reaction R00762.
7) D-Fructose 6-phosphate + D-Glyceraldehyde 3-phosphate <=> D-Erythrose 4-phosphate + D-Xylulose 5-phosphate. Reaction R01067 (tkt), as in step 1 of reaction sequence 2.
8) D-Erythrose 4-phosphate + Glycerone phosphate <=> Sedoheptulose 1,7-bisphosphate. Sedoheptulose 1,7-bisphosphate <=> Glycerone phosphate + D-Erythrose 4-phosphate (R01829, EC 4.1.2.13). Catalysed by fructose-bisphosphate aldolase, class II: fba.
9) From the product of step 7: D-Erythrose 4-phosphate + D-Fructose 6-phosphate <=> Sedoheptulose 7-phosphate + D-Glyceraldehyde 3-phosphate. Reaction R08575 (tal), as in step 2 of reaction sequence 2.
10) From the product of step 8: Sedoheptulose 1,7-bisphosphate <=> Sedoheptulose 7-phosphate. Reaction R01845.
11) Sedoheptulose 7-phosphate + D-Glyceraldehyde 3-phosphate <=> D-Ribose 5-phosphate + D-Xylulose 5-phosphate. Reaction R01641 (tkt), as in step 3 of reaction sequence 2.
12) D-Ribose 5-phosphate <=> D-Ribulose 5-phosphate. Reaction R01056 (rpiA), as in step 5 of reaction sequence 2.
13) From the product of step 11: D-Xylulose 5-phosphate <=> D-Ribulose 5-phosphate. Reaction R01529 (rpe), as in step 4 of reaction sequence 2.
14) D-Ribulose 5-phosphate <=> D-Ribulose 1,5-bisphosphate. Reaction R01523.

## Further reactions
* Acetyl-CoA <=> Malonyl-CoA. ATP + Acetyl-CoA + HCO3- <=> ADP + Orthophosphate + Malonyl-CoA (R00742, EC 6.4.1.2). Catalysed by acetyl-CoA carboxylase, biotin carboxylase subunit: accC (LG409_08230); acetyl-CoA carboxylase carboxyl transferase subunit beta: accD (LG409_09910); acetyl-CoA carboxylase biotin carboxyl carrier protein: accB (LG409_08235).
* 3-Hydroxypropionyl-CoA <=> Propenoyl-CoA. 3-Hydroxypropionyl-CoA <=> Propenoyl-CoA + H2O (R03045, EC 4.2.1.17). Catalysed by 3-hydroxyacyl-CoA dehydrogenase / enoyl-CoA hydratase / 3-hydroxybutyryl-CoA epimerase / enoyl-CoA isomerase: fadB (LG409_11015).
* Crotonoyl-CoA <=> (S)-3-Hydroxybutanoyl-CoA. (S)-3-Hydroxybutanoyl-CoA <=> Crotonoyl-CoA + H2O (R03026, EC 4.2.1.17). Catalysed by 3-hydroxyacyl-CoA dehydrogenase / enoyl-CoA hydratase / 3-hydroxybutyryl-CoA epimerase / enoyl-CoA isomerase: fadB.
* (S)-3-Hydroxybutanoyl-CoA <=> Acetoacetyl-CoA. (S)-3-Hydroxybutanoyl-CoA + NAD+ <=> Acetoacetyl-CoA + NADH + H+ (R01975, EC 1.1.1.35). Catalysed by 3-hydroxyacyl-CoA dehydrogenase / enoyl-CoA hydratase / 3-hydroxybutyryl-CoA epimerase / enoyl-CoA isomerase: fadB.
* Acetoacetyl-CoA <=> Acetyl-CoA. 2 Acetyl-CoA <=> CoA + Acetoacetyl-CoA (R00238, EC 2.3.1.16). Catalysed by acetyl-CoA acyltransferase: fadA (LG409_11010).
* Phosphoenolpyruvate <=> Oxaloacetate. Orthophosphate + Oxaloacetate <=> H2O + Phosphoenolpyruvate + CO2 (R00345, EC 4.1.1.31). Catalysed by phosphoenolpyruvate carboxylase: ppc (LG409_07580).
* Succinate <=> Succinyl-CoA. ATP + Succinate + CoA <=> ADP + Orthophosphate + Succinyl-CoA (R00405, EC 6.2.1.5). Catalysed by succinyl-CoA synthetase alpha subunit: sucD (LG409_12865); succinyl-CoA synthetase beta subunit: sucC (LG409_12870).
* Isocitrate <=> cis-Aconitate. Isocitrate <=> cis-Aconitate + H2O (R01900, EC 4.2.1.3). Catalysed by aconitate hydratase 2 / 2-methylisocitrate dehydratase: acnB; aconitate hydratase A / 2-methylisocitrate dehydratase: acnA.
* cis-Aconitate <=> Citrate. Citrate <=> cis-Aconitate + H2O (R01325, EC 4.2.1.3). Catalysed by aconitate hydratase 2 / 2-methylisocitrate dehydratase: acnB; aconitate hydratase A / 2-methylisocitrate dehydratase: acnA.
* Oxaloacetate + Acetyl-CoA <=> Citrate. Citrate + CoA <=> Acetyl-CoA + H2O + Oxaloacetate (R00351, EC 2.3.3.1, 2.3.3.5). Catalysed by citrate synthase: gltA (LG409_12910); 2-methylcitrate synthase: prpC.
* 2-Oxoglutarate <=> L-Glutamate. L-Glutamate + NADP+ + H2O <=> 2-Oxoglutarate + Ammonia + NADPH + H+ (R00248, EC 1.4.1.13). Catalysed by glutamate synthase (NADPH) large chain: gltB (LG409_14515).
* 5-Aminopentanoate <=> 5-Oxopentanoate. 5-Aminopentanoate + 2-Oxoglutarate <=> 5-Oxopentanoate + L-Glutamate (R02274, EC 2.6.1.48). Catalysed by 4-aminobutyrate aminotransferase / (S)-3-amino-2-methylpropionate transaminase / 5-aminovalerate transaminase: gabT (LG409_14605), gabT (LG409_16485).
* (S)-2-Hydroxyglutarate <=> 2-Oxoglutarate. (S)-2-Hydroxyglutarate + Quinone <=> 2-Oxoglutarate + Hydroquinone (R12217, EC 1.1.5.13). Catalysed by (S)-2-hydroxyglutarate dehydrogenase: lhgO (LG409_14575).
* L-2-Aminoadipate 6-semialdehyde <=> L-2-Aminoadipate (R13037). Catalysed by L-aminoadipate-semialdehyde dehydrogenase: LG409_17485.
* 2-Oxoadipate <=> (R)-2-Hydroxyglutarate. 2-Oxoadipate + Oxygen <=> (R)-2-Hydroxyglutarate + CO2 (R13011, EC 1.13.11.93). Catalysed by 2-oxoadipate dioxygenase/decarboxylase: LG409_17225.
* 2-Phospho-D-glycerate <=> Phosphoenolpyruvate. 2-Phospho-D-glycerate <=> Phosphoenolpyruvate + H2O (R00658, EC 4.2.1.11). Catalysed by enolase 1/2/3: eno (LG409_14495).
* 5-Carboxy-2-pentenoyl-CoA <=> (3S)-3-Hydroxyadipyl-CoA. 5-Carboxy-2-pentenoyl-CoA + H2O <=> (3S)-3-Hydroxyadipyl-CoA (R06942, EC 4.2.1.17). Catalysed by 3-hydroxyacyl-CoA dehydrogenase / enoyl-CoA hydratase / 3-hydroxybutyryl-CoA epimerase / enoyl-CoA isomerase: fadB.
* (3S)-3-Hydroxyadipyl-CoA <=> 3-Oxoadipyl-CoA. (3S)-3-Hydroxyadipyl-CoA + NAD+ <=> 3-Oxoadipyl-CoA + NADH + H+ (R06941, EC 1.1.1.35). Catalysed by 3-hydroxyacyl-CoA dehydrogenase / enoyl-CoA hydratase / 3-hydroxybutyryl-CoA epimerase / enoyl-CoA isomerase: fadB.
* 3-Oxoadipyl-CoA <=> Succinyl-CoA. Succinyl-CoA + Acetyl-CoA <=> CoA + 3-Oxoadipyl-CoA (R00829, EC 2.3.1.16, 2.3.1.174). Catalysed by acetyl-CoA acyltransferase: fadA; 3-oxoadipyl-CoA thiolase: pcaF (LG409_17060).
* Acetyl phosphate <=> Acetyl-CoA. Acetyl-CoA + Orthophosphate <=> CoA + Acetyl phosphate (R00230, EC 2.3.1.8). Catalysed by phosphate acetyltransferase: pta (LG409_13610).
* 10-Formyltetrahydrofolate <=> 5,10-Methenyltetrahydrofolate. 5,10-Methenyltetrahydrofolate + H2O <=> 10-Formyltetrahydrofolate + H+ (R01655, EC 3.5.4.9). Catalysed by methylenetetrahydrofolate dehydrogenase (NADP+) / methenyltetrahydrofolate cyclohydrolase: folD (LG409_08615).
* 5,10-Methenyltetrahydrofolate <=> 5,10-Methylenetetrahydrofolate. 5,10-Methylenetetrahydrofolate + NADP+ <=> 5,10-Methenyltetrahydrofolate + NADPH (R01220, EC 1.5.1.5). Catalysed by methylenetetrahydrofolate dehydrogenase (NADP+) / methenyltetrahydrofolate cyclohydrolase: folD.
* 5,10-Methylenetetrahydrofolate <=> 5-Methyltetrahydrofolate. 5-Methyltetrahydrofolate + NAD+ <=> 5,10-Methylenetetrahydrofolate + NADH + H+ (R07168, EC 1.5.1.54). Catalysed by methylenetetrahydrofolate reductase (NADH): metF (LG409_00330).
* (2R)-3-Sulfolactate <=> 3-Sulfopyruvate. (2R)-3-Sulfolactate + NAD+ <=> 3-Sulfopyruvate + NADH + H+ (R07136, EC 1.1.1.37). Catalysed by malate dehydrogenase: LG409_06000.
* D-Galacturonate <=> D-Tagaturonate (R01983, EC 5.3.1.12). Catalysed by glucuronate isomerase: uxaC (LG409_06405).
* Sulfate <=> Adenylyl sulfate. ATP + Sulfate <=> Diphosphate + Adenylyl sulfate (R00529, EC 2.7.7.4). Catalysed by sulfate adenylyltransferase subunit 1: cysN (LG409_06520); sulfate adenylyltransferase subunit 2: cysD (LG409_06515).
* Nitrite <=> Ammonia. Ammonia + 3 NAD+ + 2 H2O <=> Nitrite + 3 NADH + 3 H+ (R00787, EC 1.7.1.15). Catalysed by nitrite reductase (NADH) large subunit: nirB (LG409_13920); nitrite reductase (NADH) small subunit: nirD (LG409_13925).
* Glycolate <=> Glyoxylate. Glycolate + Oxygen <=> Glyoxylate + Hydrogen peroxide (R00475, EC 1.1.3.15). Catalysed by glycolate dehydrogenase FAD-linked subunit: glcD (LG409_03485); glycolate dehydrogenase FAD-binding subunit: glcE (LG409_03480); glycolate dehydrogenase iron-sulfur subunit: glcF (LG409_03475).
* Glycolate <=> Glyoxylate. Glycolate + Acceptor <=> Glyoxylate + Reduced acceptor (R00476, EC 1.1.99.14). Catalysed by glycolate dehydrogenase FAD-linked subunit: glcD; glycolate dehydrogenase FAD-binding subunit: glcE; glycolate dehydrogenase iron-sulfur subunit: glcF.
* (S)-Malate <=> Glyoxylate. (S)-Malate + CoA <=> Acetyl-CoA + H2O + Glyoxylate (R00472, EC 2.3.3.9). Catalysed by malate synthase: LG409_17790.
* Pyruvate <=> Phosphoenolpyruvate. ATP + Pyruvate <=> ADP + Phosphoenolpyruvate (R00200, EC 2.7.1.40). Catalysed by pyruvate kinase: pyk (LG409_03675), pyk (LG409_10770).
* Pyruvate <=> Acetyl-CoA. Pyruvate + CoA + NAD+ <=> Acetyl-CoA + CO2 + NADH + H+ (R00209, EC 1.2.1.104). Catalysed by pyruvate dehydrogenase E1 component: aceE (LG409_03300); dihydrolipoyl dehydrogenase: lpdA (LG409_12875); pyruvate dehydrogenase E2 component (dihydrolipoyllysine-residue acetyltransferase): aceF (LG409_03305).
* L-Glutamate <=> L-Glutamine. 2 L-Glutamate + NADP+ <=> L-Glutamine + 2-Oxoglutarate + NADPH + H+ (R00114, EC 1.4.1.13). Catalysed by glutamate synthase (NADPH) large chain: gltB.
* L-Glutamate <=> 2-Oxoglutarate. L-Glutamate + NAD+ + H2O <=> 2-Oxoglutarate + Ammonia + NADH + H+ (R00243, EC 1.4.1.2). Catalysed by glutamate dehydrogenase: LG409_12625.
* 2-Oxoglutarate <=> Succinyl-CoA. 2-Oxoglutarate + CoA + NAD+ <=> Succinyl-CoA + CO2 + NADH + H+ (R08549, EC 1.2.1.105). Catalysed by dihydrolipoyl dehydrogenase: lpdA; 2-oxoglutarate dehydrogenase E2 component (dihydrolipoamide succinyltransferase): odhB (LG409_12880).
* 4-Aminobutanoate <=> Succinate semialdehyde. 4-Aminobutanoate + 2-Oxoglutarate <=> Succinate semialdehyde + L-Glutamate (R01648, EC 2.6.1.19). Catalysed by 4-aminobutyrate aminotransferase / (S)-3-amino-2-methylpropionate transaminase / 5-aminovalerate transaminase: gabT.
* L-Glutamate <=> L-Glutamyl-tRNA(Glu). tRNA(Glu) + L-Glutamate + ATP <=> L-Glutamyl-tRNA(Glu) + Diphosphate + AMP (R05578, EC 6.1.1.17). Catalysed by glutamyl-tRNA synthetase: gltX (LG409_12930).
* L-Glutamyl-tRNA(Glu) <=> (S)-4-Amino-5-oxopentanoate. L-Glutamyl-tRNA(Glu) + NADPH + H+ <=> (S)-4-Amino-5-oxopentanoate + tRNA(Glu) + NADP+ (R04109, EC 1.2.1.70). Catalysed by glutamyl-tRNA reductase: hemA (LG409_11715).
* (S)-4-Amino-5-oxopentanoate <=> 5-Aminolevulinate. 5-Aminolevulinate <=> (S)-4-Amino-5-oxopentanoate (R02272, EC 5.4.3.8). Catalysed by glutamate-1-semialdehyde 2,1-aminomutase: hemL (LG409_18545).
* 5-Aminolevulinate <=> Porphobilinogen. 2 5-Aminolevulinate <=> Porphobilinogen + 2 H2O (R00036, EC 4.2.1.24). Catalysed by porphobilinogen synthase: hemB (LG409_03105).
* Porphobilinogen <=> Hydroxymethylbilane. 4 Porphobilinogen + H2O <=> Hydroxymethylbilane + 4 Ammonia (R00084, EC 2.5.1.61). Catalysed by hydroxymethylbilane synthase: hemC (LG409_17980).
* Uroporphyrinogen III <=> Precorrin 2. 2 S-Adenosyl-L-methionine + Uroporphyrinogen III <=> 2 S-Adenosyl-L-homocysteine + Precorrin 2 (R03194, EC 2.1.1.107). Catalysed by uroporphyrin-III C-methyltransferase: cobA (LG409_09845), cobA (LG409_13905).
* D-Ribose 5-phosphate <=> 5-Phospho-alpha-D-ribose 1-diphosphate. ATP + D-Ribose 5-phosphate <=> AMP + 5-Phospho-alpha-D-ribose 1-diphosphate (R01049, EC 2.7.6.1). Catalysed by ribose-phosphate pyrophosphokinase: LG409_11740.
* L-Serine <=> O-Acetyl-L-serine. L-Serine + Acetyl-CoA <=> O-Acetyl-L-serine + CoA (R00586, EC 2.3.1.30). Catalysed by serine O-acetyltransferase: cysE (LG409_14905).
* 2-Phospho-D-glycerate <=> 3-Phospho-D-glycerate (R01518, EC 5.4.2.12). Catalysed by 2,3-bisphosphoglycerate-independent phosphoglycerate mutase: gpmI (LG409_00195).
* alpha-D-Glucose 6-phosphate <=> beta-D-Fructose 6-phosphate (R02740, EC 5.3.1.9). Catalysed by glucose-6-phosphate isomerase: pgi.
* 3,4-Dihydroxybenzoate <=> 3-Carboxy-cis,cis-muconate. 3,4-Dihydroxybenzoate + Oxygen <=> 3-Carboxy-cis,cis-muconate (R01631, EC 1.13.11.3). Catalysed by protocatechuate 3,4-dioxygenase, alpha subunit: pcaG (LG409_17045); protocatechuate 3,4-dioxygenase, beta subunit: pcaH (LG409_17050).
* Formate <=> CO2. Formate + NAD+ <=> H+ + CO2 + NADH (R00519, EC 1.17.1.9). Catalysed by formate dehydrogenase iron-sulfur subunit: fdh3B (LG409_16080).
* 4-Hydroxybenzoate <=> 3,4-Dihydroxybenzoate. 4-Hydroxybenzoate + Oxygen + NADPH + H+ <=> 3,4-Dihydroxybenzoate + NADP+ + H2O (R01298, EC 1.14.13.2). Catalysed by p-hydroxybenzoate 3-monooxygenase: pobA (LG409_17015).
* S-(Hydroxymethyl)glutathione <=> S-Formylglutathione. S-(Hydroxymethyl)glutathione + NAD+ <=> S-Formylglutathione + NADH + H+ (R06983, EC 1.1.1.284). Catalysed by S-(hydroxymethyl)glutathione dehydrogenase / alcohol dehydrogenase: LG409_04305.
* S-Formylglutathione <=> Formate. S-Formylglutathione + H2O <=> Formate + Glutathione (R00527, EC 3.1.2.12). Catalysed by S-formylglutathione hydrolase: fghA (LG409_04310).
* D-Gluconic acid <=> 6-Phospho-D-gluconate. ATP + D-Gluconic acid <=> ADP + 6-Phospho-D-gluconate (R01737, EC 2.7.1.12). Catalysed by gluconokinase: LG409_13170.
* L-Aspartate 4-semialdehyde <=> (2S,4S)-4-Hydroxy-2,3,4,5-tetrahydrodipicolinate. L-Aspartate 4-semialdehyde + Pyruvate <=> (2S,4S)-4-Hydroxy-2,3,4,5-tetrahydrodipicolinate + H2O (R10147, EC 4.3.3.7). Catalysed by 4-hydroxy-tetrahydrodipicolinate synthase: dapA (LG409_06700).
* Ectoine <=> 5-Hydroxyectoine. Ectoine + 2-Oxoglutarate + Oxygen <=> 5-Hydroxyectoine + Succinate + CO2 (R08050, EC 1.14.11.55). Catalysed by ectoine hydroxylase: thpD (LG409_02840).
* 5-Hydroxyectoine <=> (2S,3S)-2-Acetamido-3-hydroxy-4-aminobutyrate. 5-Hydroxyectoine + H2O <=> (2S,3S)-2-Acetamido-3-hydroxy-4-aminobutyrate (R13638, EC 3.5.4.44). Catalysed by ectoine hydrolase: doeA.
* (2S,3S)-2-Acetamido-3-hydroxy-4-aminobutyrate <=> 4-Amino-L-allothreonine. (2S,3S)-2-Acetamido-3-hydroxy-4-aminobutyrate + H2O <=> 4-Amino-L-allothreonine + Acetate (R13639, EC 3.5.1.125). Catalysed by N2-acetyl-L-2,4-diaminobutanoate deacetylase: doeB.
* 3-Hydroxypimeloyl-CoA <=> 3-Oxopimeloyl-CoA. 3-Hydroxypimeloyl-CoA + NAD+ <=> 3-Oxopimeloyl-CoA + NADH + H+ (R05305, EC 1.1.1.35). Catalysed by 3-hydroxyacyl-CoA dehydrogenase / enoyl-CoA hydratase / 3-hydroxybutyryl-CoA epimerase / enoyl-CoA isomerase: fadB.
* 3-Oxopimeloyl-CoA <=> Glutaryl-CoA. 3-Oxopimeloyl-CoA + CoA <=> Glutaryl-CoA + Acetyl-CoA (R05586, EC 2.3.1.16). Catalysed by acetyl-CoA acyltransferase: fadA.
* 5-Hydroxyisourate <=> 5-Hydroxy-2-oxo-4-ureido-2,5-dihydro-1H-imidazole-5-carboxylate. 5-Hydroxyisourate + H2O <=> 5-Hydroxy-2-oxo-4-ureido-2,5-dihydro-1H-imidazole-5-carboxylate (R06601, EC 3.5.2.17). Catalysed by 5-hydroxyisourate hydrolase: uraH (LG409_03580).
* (S)-Allantoin <=> Allantoate. (S)-Allantoin + H2O <=> Allantoate (R02425, EC 3.5.2.5). Catalysed by allantoinase: puuE (LG409_03630).
* Urea <=> HCO3- + Ammonia. Urea + 2 H2O <=> HCO3- + 2 Ammonia (R13420, EC 3.5.1.5). Catalysed by urease subunit alpha: ureC (LG409_17350); urease subunit gamma: ureA (LG409_17360).
* Ammonia <=> L-Glutamine. ATP + L-Glutamate + Ammonia <=> ADP + Orthophosphate + L-Glutamine (R00253, EC 6.3.1.2). Catalysed by glutamine synthetase: glnA (LG409_01280).
* (S)-Ureidoglycine <=> (S)-Ureidoglycolate. (S)-Ureidoglycine + H2O <=> (S)-Ureidoglycolate + Ammonia (R05554, EC 3.5.3.26). Catalysed by (S)-ureidoglycine aminohydrolase: LG409_03665.
* (S)-Allantoin <=> (R)(-)-Allantoin (R03925, EC 5.1.99.3). Catalysed by allantoin racemase: LG409_03625.
* Acrylic acid <=> Propenoyl-CoA. Acetyl-CoA + Acrylic acid <=> Acetate + Propenoyl-CoA (R05509, EC 2.8.3.12). Catalysed by glutaconate CoA-transferase, subunit B: LG409_17065.
* 3'-Phosphoadenylyl sulfate <=> Adenylyl sulfate. 3'-Phosphoadenylyl sulfate + H2O <=> Adenylyl sulfate + Orthophosphate (R00508, EC 3.1.3.7). Catalysed by 3'(2'), 5'-bisphosphate nucleotidase: cysQ (LG409_06295).
* Thiosulfate <=> Sulfite. Thiosulfate + Cyanide ion <=> Sulfite + Thiocyanate (R01931, EC 2.8.1.1). Catalysed by thiosulfate/3-mercaptopyruvate sulfurtransferase: LG409_06750.
* O-Phospho-L-serine <=> L-Serine. O-Phospho-L-serine + H2O <=> L-Serine + Orthophosphate (R00582, EC 3.1.3.3). Catalysed by phosphoserine phosphatase: serB (LG409_06595).
* Ethanol <=> Acetaldehyde. Ethanol + NAD+ <=> Acetaldehyde + NADH + H+ (R00754, EC 1.1.1.1). Catalysed by S-(hydroxymethyl)glutathione dehydrogenase / alcohol dehydrogenase: LG409_04305; alcohol dehydrogenase, propanol-preferring: adhP (LG409_03765).
* D-Fructose 1-phosphate <=> Glycerone phosphate. D-Fructose 1-phosphate <=> Glycerone phosphate + D-Glyceraldehyde (R02568, EC 4.1.2.13). Catalysed by fructose-bisphosphate aldolase, class II: fba.
* beta-D-Glucose <=> beta-D-Glucose 6-phosphate. ATP + beta-D-Glucose <=> ADP + beta-D-Glucose 6-phosphate (R01600, EC 2.7.1.2). Catalysed by glucokinase: glk (LG409_10630).
* alpha-D-Glucose <=> alpha-D-Glucose 6-phosphate. ATP + alpha-D-Glucose <=> ADP + alpha-D-Glucose 6-phosphate (R01786, EC 2.7.1.2). Catalysed by glucokinase: glk.
* D-Glucose 1-phosphate <=> alpha-D-Glucose 6-phosphate (R00959, EC 5.4.2.2). Catalysed by phosphoglucomutase: pgm (LG409_06280).
* Butanoyl-CoA <=> Crotonoyl-CoA. Butanoyl-CoA + NAD+ <=> Crotonoyl-CoA + NADH + H+ (R01171, EC 1.3.1.44). Catalysed by enoyl-[acyl-carrier protein] reductase / trans-2-enoyl-CoA reductase (NAD+): LG409_04745.
* myo-Inositol <=> 2,4,6/3,5-Pentahydroxycyclohexanone. myo-Inositol + NAD+ <=> 2,4,6/3,5-Pentahydroxycyclohexanone + NADH + H+ (R01183, EC 1.1.1.18). Catalysed by myo-inositol 2-dehydrogenase / D-chiro-inositol 1-dehydrogenase: iolG (LG409_16760).
* 2,4,6/3,5-Pentahydroxycyclohexanone <=> 3D-3,5/4-Trihydroxycyclohexane-1,2-dione. 2,4,6/3,5-Pentahydroxycyclohexanone <=> 3D-3,5/4-Trihydroxycyclohexane-1,2-dione + H2O (R02782, EC 4.2.1.44). Catalysed by inosose dehydratase: iolE (LG409_16720).
* 2-Deoxy-5-keto-D-gluconic acid <=> 2-Deoxy-5-keto-D-gluconic acid 6-phosphate. 2-Deoxy-5-keto-D-gluconic acid + ATP <=> 2-Deoxy-5-keto-D-gluconic acid 6-phosphate + ADP (R05661, EC 2.7.1.92). Catalysed by 5-dehydro-2-deoxygluconokinase: iolC (LG409_16730).
* D-Glucuronate <=> D-Fructuronate (R01482, EC 5.3.1.12). Catalysed by glucuronate isomerase: uxaC.
* L-Homoserine <=> O-Succinyl-L-homoserine. Succinyl-CoA + L-Homoserine <=> CoA + O-Succinyl-L-homoserine (R01777, EC 2.3.1.46). Catalysed by homoserine O-acetyltransferase/O-succinyltransferase: LG409_14660.
* N-Succinyl-LL-2,6-diaminoheptanedioate <=> LL-2,6-Diaminoheptanedioate. N-Succinyl-LL-2,6-diaminoheptanedioate + H2O <=> Succinate + LL-2,6-Diaminoheptanedioate (R02734, EC 3.5.1.18). Catalysed by succinyl-diaminopimelate desuccinylase: dapE (LG409_15655).
* LL-2,6-Diaminoheptanedioate <=> meso-2,6-Diaminoheptanedioate (R02735, EC 5.1.1.7). Catalysed by diaminopimelate epimerase: dapF (LG409_17955).
* 2-Carboxy-2,5-dihydro-5-oxofuran-2-acetate <=> 3-Carboxy-cis,cis-muconate (R03307, EC 5.5.1.2). Catalysed by 3-carboxy-cis,cis-muconate cycloisomerase: LG409_17075.
* 2-Carboxy-2,5-dihydro-5-oxofuran-2-acetate <=> 2-Oxo-2,3-dihydrofuran-5-acetate. 2-Carboxy-2,5-dihydro-5-oxofuran-2-acetate <=> 2-Oxo-2,3-dihydrofuran-5-acetate + CO2 (R03470, EC 4.1.1.44). Catalysed by 4-carboxymuconolactone decarboxylase: LG409_17290.
* 3-Hydroxy-3-(4-methylpent-3-en-1-yl)glutaryl-CoA <=> 7-Methyl-3-oxo-6-octenoyl-CoA. 3-Hydroxy-3-(4-methylpent-3-en-1-yl)glutaryl-CoA <=> 7-Methyl-3-oxo-6-octenoyl-CoA + Acetate (R08090, EC 4.1.3.4). Catalysed by hydroxymethylglutaryl-CoA lyase: LG409_17320.
* 7-Methyl-3-oxo-6-octenoyl-CoA <=> 5-Methylhex-4-enoyl-CoA + Acetyl-CoA. 7-Methyl-3-oxo-6-octenoyl-CoA + CoA <=> 5-Methylhex-4-enoyl-CoA + Acetyl-CoA (R08091, EC 2.3.1.16). Catalysed by acetyl-CoA acyltransferase: fadA.
* (2E)-5-Methylhexa-2,4-dienoyl-CoA <=> 3-Hydroxy-5-methylhex-4-enoyl-CoA. (2E)-5-Methylhexa-2,4-dienoyl-CoA + H2O <=> 3-Hydroxy-5-methylhex-4-enoyl-CoA (R08093, EC 4.2.1.17). Catalysed by 3-hydroxyacyl-CoA dehydrogenase / enoyl-CoA hydratase / 3-hydroxybutyryl-CoA epimerase / enoyl-CoA isomerase: fadB.
* 3-Hydroxy-5-methylhex-4-enoyl-CoA <=> 5-Methyl-3-oxo-4-hexenoyl-CoA. 3-Hydroxy-5-methylhex-4-enoyl-CoA + NAD+ <=> 5-Methyl-3-oxo-4-hexenoyl-CoA + NADH + H+ (R08094, EC 1.1.1.35). Catalysed by 3-hydroxyacyl-CoA dehydrogenase / enoyl-CoA hydratase / 3-hydroxybutyryl-CoA epimerase / enoyl-CoA isomerase: fadB.
* 5-Methyl-3-oxo-4-hexenoyl-CoA <=> 3-Methylcrotonyl-CoA. 5-Methyl-3-oxo-4-hexenoyl-CoA + CoA <=> 3-Methylcrotonyl-CoA + Acetyl-CoA (R08095, EC 2.3.1.16). Catalysed by acetyl-CoA acyltransferase: fadA.
* O-Phospho-L-serine <=> 3-Phosphonooxypyruvate. O-Phospho-L-serine + 2-Oxoglutarate <=> 3-Phosphonooxypyruvate + L-Glutamate (R04173, EC 2.6.1.52). Catalysed by phosphoserine aminotransferase: serC (LG409_08395).
* 2,3,4,5-Tetrahydrodipicolinate <=> (2S,4S)-4-Hydroxy-2,3,4,5-tetrahydrodipicolinate. 2,3,4,5-Tetrahydrodipicolinate + NAD+ + H2O <=> (2S,4S)-4-Hydroxy-2,3,4,5-tetrahydrodipicolinate + NADH + H+ (R04198, EC 1.17.1.8). Catalysed by 4-hydroxy-tetrahydrodipicolinate reductase: dapB (LG409_01695).
* 2,3,4,5-Tetrahydrodipicolinate <=> (2S,4S)-4-Hydroxy-2,3,4,5-tetrahydrodipicolinate. 2,3,4,5-Tetrahydrodipicolinate + NADP+ + H2O <=> (2S,4S)-4-Hydroxy-2,3,4,5-tetrahydrodipicolinate + NADPH + H+ (R04199, EC 1.17.1.8). Catalysed by 4-hydroxy-tetrahydrodipicolinate reductase: dapB.
* 2,3,4,5-Tetrahydrodipicolinate <=> N-Succinyl-2-L-amino-6-oxoheptanedioate. Succinyl-CoA + 2,3,4,5-Tetrahydrodipicolinate + H2O <=> CoA + N-Succinyl-2-L-amino-6-oxoheptanedioate (R04365, EC 2.3.1.117). Catalysed by 2,3,4,5-tetrahydropyridine-2,6-dicarboxylate N-succinyltransferase: dapD (LG409_15650).
* N-Succinyl-LL-2,6-diaminoheptanedioate <=> N-Succinyl-2-L-amino-6-oxoheptanedioate. N-Succinyl-LL-2,6-diaminoheptanedioate + 2-Oxoglutarate <=> N-Succinyl-2-L-amino-6-oxoheptanedioate + L-Glutamate (R04475, EC 2.6.1.17). Catalysed by acetylornithine/N-succinyldiaminopimelate aminotransferase: LG409_04760; N-succinyldiaminopimelate aminotransferase: dapC (LG409_15640).
* Chloroacetic acid <=> Glycolate. Chloroacetic acid + H2O <=> Glycolate + Hydrochloric acid (R05287, EC 3.8.1.2). Catalysed by 2-haloacid dehalogenase: LG409_03940.
* trans-3-Chloro-2-propene-1-ol <=> trans-3-Chloroallyl aldehyde. trans-3-Chloro-2-propene-1-ol + NAD+ <=> trans-3-Chloroallyl aldehyde + NADH + H+ (R05233, EC 1.1.1.1). Catalysed by S-(hydroxymethyl)glutathione dehydrogenase / alcohol dehydrogenase: LG409_04305; alcohol dehydrogenase, propanol-preferring: adhP.
* cis-3-Chloro-2-propene-1-ol <=> cis-3-Chloroallyl aldehyde. cis-3-Chloro-2-propene-1-ol + NAD+ <=> cis-3-Chloroallyl aldehyde + NADH + H+ (R05234, EC 1.1.1.1). Catalysed by S-(hydroxymethyl)glutathione dehydrogenase / alcohol dehydrogenase: LG409_04305; alcohol dehydrogenase, propanol-preferring: adhP.
* 4-Hydroxyphthalate <=> 3-Hydroxybenzoate. 4-Hydroxyphthalate <=> 3-Hydroxybenzoate + CO2 (R05375, EC 4.1.1.55). Catalysed by 4,5-dihydroxyphthalate decarboxylase: LG409_17175.
* Benzoylacetyl-CoA <=> Benzoyl-CoA. Benzoylacetyl-CoA + CoA <=> Benzoyl-CoA + Acetyl-CoA (R05506, EC 2.3.1.16). Catalysed by acetyl-CoA acyltransferase: fadA.
* Urea-1-carboxylate <=> CO2. Urea-1-carboxylate + H2O <=> 2 CO2 + 2 Ammonia (R00005, EC 3.5.1.54). Catalysed by allophanate hydrolase: atzF (LG409_06630).
* 1-Hydroxymethylnaphthalene <=> 1-Naphthaldehyde. 1-Hydroxymethylnaphthalene + NAD+ <=> 1-Naphthaldehyde + NADH + H+ (R06917, EC 1.1.1.1). Catalysed by S-(hydroxymethyl)glutathione dehydrogenase / alcohol dehydrogenase: LG409_04305; alcohol dehydrogenase, propanol-preferring: adhP.
* (2-Naphthyl)methanol <=> 2-Naphthaldehyde. (2-Naphthyl)methanol + NAD+ <=> 2-Naphthaldehyde + NADH + H+ (R06927, EC 1.1.1.1). Catalysed by S-(hydroxymethyl)glutathione dehydrogenase / alcohol dehydrogenase: LG409_04305; alcohol dehydrogenase, propanol-preferring: adhP.
* 1D-chiro-Inositol <=> 1-Keto-D-chiro-inositol. 1D-chiro-Inositol + NAD+ <=> 1-Keto-D-chiro-inositol + NADH + H+ (R09951, EC 1.1.1.369). Catalysed by myo-inositol 2-dehydrogenase / D-chiro-inositol 1-dehydrogenase: iolG.
* 3,24-Dioxocholest-4-en-26-oyl-CoA <=> 3-Oxochol-4-en-24-oyl-CoA. 3,24-Dioxocholest-4-en-26-oyl-CoA + CoA <=> 3-Oxochol-4-en-24-oyl-CoA + Propanoyl-CoA (R13467, EC 2.3.1.16). Catalysed by acetyl-CoA acyltransferase: fadA.
* 3,22-Dioxochol-4-en-24-oyl-CoA <=> 3-Oxopregnene-20-carboxyl-CoA. 3,22-Dioxochol-4-en-24-oyl-CoA + CoA <=> 3-Oxopregnene-20-carboxyl-CoA + Acetyl-CoA (R13471, EC 2.3.1.16). Catalysed by acetyl-CoA acyltransferase: fadA.
* 3-[(3aS,4S,5R,7aS)-5-Hydroxy-7a-methyl-1-oxooctahydro-1H-inden-4-yl]-3-oxopropanoyl-CoA <=> (3aS,4S,5R,7aS)-5-Hydroxy-7a-methyl-1-oxooctahydro-1H-indene-4-carboxyl-CoA + Acetyl-CoA. 3-[(3aS,4S,5R,7aS)-5-Hydroxy-7a-methyl-1-oxooctahydro-1H-inden-4-yl]-3-oxopropanoyl-CoA + CoA <=> (3aS,4S,5R,7aS)-5-Hydroxy-7a-methyl-1-oxooctahydro-1H-indene-4-carboxyl-CoA + Acetyl-CoA (R13479, EC 2.3.1.16). Catalysed by acetyl-CoA acyltransferase: fadA.
* 9-Carboxy-6-methyl-3,7-dioxononanoyl-CoA <=> 7-Carboxy-4-methyl-5-oxoheptanoyl-CoA. 9-Carboxy-6-methyl-3,7-dioxononanoyl-CoA + CoA <=> 7-Carboxy-4-methyl-5-oxoheptanoyl-CoA + Acetyl-CoA (R13483, EC 2.3.1.16). Catalysed by acetyl-CoA acyltransferase: fadA.

## Other genes on the map
* fdx (LG409_12480): ferredoxin, 2Fe-2S [K04755]

Name of this pathway: Microbial metabolism in diverse environments - Halomonas sp. NyZ770
KEGG pathway hany01120
Class: Pathway map

## Modules complete in this genome
* Ectoine biosynthesis, aspartate => ectoine (M00033)
* Pentose phosphate pathway, non-oxidative phase, fructose-6P => ribose-5P (M00007)
* Entner-Doudoroff pathway, glucose-6P => glyceraldehyde-3P + pyruvate (M00008)
* Phosphate acetyltransferase-acetate kinase pathway, acetyl-CoA => acetate (M00579)
* CAM (Crassulacean acid metabolism), dark (M00168)
* Phthalate degradation, phthalate => protocatechuate (M00623)
* Ectoine degradation, ectoine => aspartate (M00919)
* Methylcitrate cycle (M00982)
